One subsystem of ST31246_grampos_2022gapclosed (jeremymchacon/comets_protocols), a genome-scale metabolic model of an organism or community that the file does not name: 116 reactions and 23 genes.
The model file names no subsystems; reactions are grouped by the subsystem or pathway that their identifiers have in BiGG, VMH, KEGG or MetaCyc, so a group may be only a fragment of its pathway.

reaction | equation | compartment | EC | gene rule | PMID
2-acyl-glycerophospho-ethanolamine acyltransferase (n-C12:0) | 2-Acyl-sn-glycero-3-phosphoethanolamine (n-C12:0) + ATP + Dodecanoate (n-C12:0) → AMP + Phosphatidylethanolamine (didodecanoyl, n-C12:0) + Diphosphate | cytosol | - | ST2698411637 | -
2-acyl-glycerophospho-ethanolamine acyltransferase (n-C14:0) | 2-Acyl-sn-glycero-3-phosphoethanolamine (n-C14:0) + ATP + Tetradecanoate (n-C14:0) → AMP + Phosphatidylethanolamine (ditetradecanoyl, n-C14:0) + Diphosphate | cytosol | - | ST2698411637 | -
2-acyl-glycerophospho-ethanolamine acyltransferase (n-C14:1) | 2-Acyl-sn-glycero-3-phosphoethanolamine (n-C14:1) + ATP + Tetradecenoate (n-C14:1) → AMP + Phosphatidylethanolamine (ditetradec-7-enoyl, n-C14:1) + Diphosphate | cytosol | - | ST2698411637 | -
2-acyl-glycerophospho-ethanolamine acyltransferase (n-C16:1) | 2-Acyl-sn-glycero-3-phosphoethanolamine (n-C16:1) + ATP + Hexadecenoate (n-C16:1) → AMP + Phosphatidylethanolamine (dihexadec-9enoyl, n-C16:1) + Diphosphate | cytosol | - | ST2698411637 | -
2-acyl-glycerophospho-glycerol acyltransferase (n-C14:1) | 2-Acyl-sn-glycero-3-phosphoglycerol (n-C14:1) + ATP + Tetradecenoate (n-C14:1) → AMP + Phosphatidylglycerol (ditetradec-7-enoyl, n-C14:1) + Diphosphate | cytosol | - | ST2698411637 | -
2-acyl-glycerophospho-glycerol acyltransferase (n-C16:1) | 2-Acyl-sn-glycero-3-phosphoglycerol (n-C16:1) + ATP + Hexadecenoate (n-C16:1) → AMP + Phosphatidylglycerol (dihexadec-9-enoyl, n-C16:1) + Diphosphate | cytosol | - | ST2698411637 | -
Glycerophosphodiester phosphodiesterase (Glycerophosphocholine) | Sn-Glycero-3-phosphocholine + H2O → Choline + Glycerol 3-phosphate + H+ | cytosol | 3.1.4.46 | G_ST2698410282 or ST2698415872 | -
Glycerol-3-phosphate acyltransferase (C12:0) | Dodecanoyl-ACP (n-C12:0ACP) + Glycerol 3-phosphate → 1-dodecanoyl-sn-glycerol 3-phosphate + Acyl carrier protein | cytosol | 2.3.1.15 | - | -
1-tetradecanoyl-sn-glycerol 3-phosphate O-acyltransferase (n-C12:0) | 1-dodecanoyl-sn-glycerol 3-phosphate + Dodecanoyl-ACP (n-C12:0ACP) → Acyl carrier protein + 1,2-didodecanoyl-sn-glycerol 3-phosphate | cytosol | 2.3.1.51 | ST2698415593 | -
CDP-diacylglycerol synthetase (n-C12:0) | CTP + H+ + 1,2-didodecanoyl-sn-glycerol 3-phosphate → CDP-1,2-didodecanoylglycerol + Diphosphate | cytosol | 2.7.7.41 | - | -
Phosphatidylglycerol synthase (n-C12:0) | CDP-1,2-didodecanoylglycerol + Glycerol 3-phosphate → CMP + H+ + Phosphatidylglycerophosphate (didodecanoyl, n-C12:0) | cytosol | 2.7.8.5 | - | -
Phosphatidylglycerol phosphate phosphatase (n-C14:0) | H2O + Phosphatidylglycerophosphate (didodecanoyl, n-C12:0) → Phosphatidylglycerol (didodecanoyl, n-C12:0) + Phosphate | cytosol | 3.1.3.27 | G_ST2698415608 or ST2698415674 | -
Phosphatidate phosphatase (n-C12:0) | H2O + 1,2-didodecanoyl-sn-glycerol 3-phosphate → 1,2-Diacyl-sn-glycerol (didodecanoyl, n-C12:0) + Phosphate | cytosol | - | G_ST2698415608 or ST2698415674 | -
Diacylglycerol kinase (n-C12:0) | 1,2-Diacyl-sn-glycerol (didodecanoyl, n-C12:0) + ATP → ADP + H+ + 1,2-didodecanoyl-sn-glycerol 3-phosphate | cytosol | - | ST2698410751 | -
Glycerol-3-phosphate acyltransferase (C14:0) | Glycerol 3-phosphate + Myristoyl-ACP (n-C14:0ACP) → 1-tetradecanoyl-sn-glycerol 3-phosphate + Acyl carrier protein | cytosol | 2.3.1.15 | - | -
1-tetradecanoyl-sn-glycerol 3-phosphate O-acyltransferase (n-C14:0) | 1-tetradecanoyl-sn-glycerol 3-phosphate + Myristoyl-ACP (n-C14:0ACP) → Acyl carrier protein + 1,2-ditetradecanoyl-sn-glycerol 3-phosphate | cytosol | 2.3.1.51 | ST2698415593 | -
CDP-diacylglycerol synthetase (n-C14:0) | CTP + H+ + 1,2-ditetradecanoyl-sn-glycerol 3-phosphate → CDP-1,2-ditetradecanoylglycerol + Diphosphate | cytosol | 2.7.7.41 | - | -
Phosphatidylglycerol synthase (n-C14:0) | CDP-1,2-ditetradecanoylglycerol + Glycerol 3-phosphate → CMP + H+ + Phosphatidylglycerophosphate (ditetradecanoyl, n-C14:0) | cytosol | - | - | -
Phosphatidylglycerol phosphate phosphatase (n-C14:0) | H2O + Phosphatidylglycerophosphate (ditetradecanoyl, n-C14:0) → Phosphatidylglycerol (ditetradecanoyl, n-C14:0) + Phosphate | cytosol | - | G_ST2698415608 or ST2698415674 | -
Phosphatidate phosphatase (n-C14:0) | H2O + 1,2-ditetradecanoyl-sn-glycerol 3-phosphate → 1,2-Diacyl-sn-glycerol (ditetradecanoyl, n-C14:0) + Phosphate | cytosol | - | G_ST2698415608 or ST2698415674 | -
Diacylglycerol kinase (n-C14:0) | 1,2-Diacyl-sn-glycerol (ditetradecanoyl, n-C14:0) + ATP → ADP + H+ + 1,2-ditetradecanoyl-sn-glycerol 3-phosphate | cytosol | - | ST2698410751 | -
Glycerol-3-phosphate acyltransferase (C14:1) | Glycerol 3-phosphate + Cis-tetradec-7-enoyl-[acyl-carrier protein] (n-C14:1) → 1-tetradec-7-enoyl-sn-glycerol 3-phosphate + Acyl carrier protein | cytosol | 2.3.1.15 | - | -
1-tetradec-7-enoyl-sn-glycerol 3-phosphate O-acyltransferase (n-C14:1) | 1-tetradec-7-enoyl-sn-glycerol 3-phosphate + Cis-tetradec-7-enoyl-[acyl-carrier protein] (n-C14:1) → Acyl carrier protein + 1,2-ditetradec-7-enoyl-sn-glycerol 3-phosphate | cytosol | 2.3.1.51 | ST2698415593 | -
CDP-diacylglycerol synthetase (n-C14:1) | CTP + H+ + 1,2-ditetradec-7-enoyl-sn-glycerol 3-phosphate → CDP-1,2-ditetradec-7-enoylglycerol + Diphosphate | cytosol | 2.7.7.41 | - | -
Phosphatidylglycerol synthase (n-C14:1) | CDP-1,2-ditetradec-7-enoylglycerol + Glycerol 3-phosphate → CMP + H+ + Phosphatidylglycerophosphate (ditetradec-7-enoyl, n-C14:1) | cytosol | - | - | -
Phosphatidylglycerol phosphate phosphatase (n-C14:1) | H2O + Phosphatidylglycerophosphate (ditetradec-7-enoyl, n-C14:1) → Phosphatidylglycerol (ditetradec-7-enoyl, n-C14:1) + Phosphate | cytosol | - | G_ST2698415608 or ST2698415674 | -
Phosphatidate phosphatase (n-C14:1) | H2O + 1,2-ditetradec-7-enoyl-sn-glycerol 3-phosphate → 1,2-Diacyl-sn-glycerol (ditetradec-7-enoyl, n-C14:1) + Phosphate | cytosol | - | G_ST2698415608 or ST2698415674 | -
Diacylglycerol kinase (n-C14:1) | 1,2-Diacyl-sn-glycerol (ditetradec-7-enoyl, n-C14:1) + ATP → ADP + H+ + 1,2-ditetradec-7-enoyl-sn-glycerol 3-phosphate | cytosol | - | ST2698410751 | -
Glycerol-3-phosphate acyltransferase (C16:0) | Glycerol 3-phosphate + Palmitoyl-ACP (n-C16:0ACP) → 1-hexadecanoyl-sn-glycerol 3-phosphate + Acyl carrier protein | cytosol | 2.3.1.15 | ST2698414711 | -
1-hexadecanoyl-sn-glycerol 3-phosphate O-acyltransferase (n-C16:0) | 1-hexadecanoyl-sn-glycerol 3-phosphate + Palmitoyl-ACP (n-C16:0ACP) → Acyl carrier protein + 1,2-dihexadecanoyl-sn-glycerol 3-phosphate | cytosol | 2.3.1.51 | G_ST2698414788 or ST2698415376 or ST2698415593 | -
CDP-diacylglycerol synthetase (n-C16:0) | CTP + H+ + 1,2-dihexadecanoyl-sn-glycerol 3-phosphate → CDP-1,2-dihexadecanoylglycerol + Diphosphate | cytosol | 2.7.7.41 | ST2698410305 | -
CDPPT160 | CDP-1,2-dihexadecanoylglycerol + Myo-Inositol → CMP + H+ + Phosphatidyl 1D myo inositol | cytosol | - | ST2698415070 | -
Phosphatidylglycerol synthase (n-C16:0) | CDP-1,2-dihexadecanoylglycerol + Glycerol 3-phosphate → CMP + H+ + Phosphatidylglycerophosphate (dihexadecanoyl, n-C16:0) | cytosol | 2.7.8.5 | G_ST2698410181 or ST2698415213 | -
Phosphatidylglycerol phosphate phosphatase (n-C16:0) | H2O + Phosphatidylglycerophosphate (dihexadecanoyl, n-C16:0) → Phosphatidylglycerol (dihexadecanoyl, n-C16:0) + Phosphate | cytosol | 3.1.3.27 | G_ST2698415608 or ST2698415674 | -
Phosphatidylserine syntase (n-C16:0) | CDP-1,2-dihexadecanoylglycerol + L-Serine → CMP + H+ + Phosphatidylserine (dihexadecanoyl, n-C16:0) | cytosol | 2.7.8.8 | - | -
Phosphatidylserine decarboxylase (n-C16:0) | H+ + Phosphatidylserine (dihexadecanoyl, n-C16:0) → CO2 + Phosphatidylethanolamine (dihexadecanoyl, n-C16:0) | cytosol | 4.1.1.65 | - | -
Phosphatidate phosphatase (n-C16:0) | H2O + 1,2-dihexadecanoyl-sn-glycerol 3-phosphate → 1,2-Diacyl-sn-glycerol (dihexadecanoyl, n-C16:0) + Phosphate | cytosol | 3.1.3.4 | G_ST2698409214 or ST2698415608 or ST2698415674 | -
Diacylglycerol kinase (n-C16:0) | 1,2-Diacyl-sn-glycerol (dihexadecanoyl, n-C16:0) + ATP → ADP + H+ + 1,2-dihexadecanoyl-sn-glycerol 3-phosphate | cytosol | 2.7.1.107 | ST2698410751 | -
Glycerol-3-phosphate acyltransferase (C16:1) | Glycerol 3-phosphate + Cis-hexadec-9-enoyl-[acyl-carrier protein] (n-C16:1) → 1-hexadec-9-enoyl-sn-glycerol 3-phosphate + Acyl carrier protein | cytosol | 2.3.1.15 | ST2698414711 | -
1-hexadec-7-enoyl-sn-glycerol 3-phosphate O-acyltransferase (n-C16:1) | 1-hexadec-9-enoyl-sn-glycerol 3-phosphate + Cis-hexadec-9-enoyl-[acyl-carrier protein] (n-C16:1) → Acyl carrier protein + 1,2-dihexadec-9-enoyl-sn-glycerol 3-phosphate | cytosol | 2.3.1.51 | G_ST2698414788 or ST2698415593 | -
CDP-diacylglycerol synthetase (n-C16:1) | CTP + H+ + 1,2-dihexadec-9-enoyl-sn-glycerol 3-phosphate → CDP-1,2-dihexadec-9-enoylglycerol + Diphosphate | cytosol | 2.7.7.41 | - | -
Phosphatidylglycerol synthase (n-C16:1) | CDP-1,2-dihexadec-9-enoylglycerol + Glycerol 3-phosphate → CMP + H+ + Phosphatidylglycerophosphate (dihexadec-9-enoyl, n-C16:1) | cytosol | 2.7.8.5 | - | -
Phosphatidylglycerol phosphate phosphatase (n-C16:1) | H2O + Phosphatidylglycerophosphate (dihexadec-9-enoyl, n-C16:1) → Phosphatidylglycerol (dihexadec-9-enoyl, n-C16:1) + Phosphate | cytosol | 3.1.3.27 | G_ST2698415608 or ST2698415674 | -
Phosphatidate phosphatase (n-C16:1) | H2O + 1,2-dihexadec-9-enoyl-sn-glycerol 3-phosphate → 1,2-Diacyl-sn-glycerol (dihexadec-9-enoyl, n-C16:1) + Phosphate | cytosol | - | G_ST2698415608 or ST2698415674 | -
Diacylglycerol kinase (n-C16:1) | 1,2-Diacyl-sn-glycerol (dihexadec-9-enoyl, n-C16:1) + ATP → ADP + H+ + 1,2-dihexadec-9-enoyl-sn-glycerol 3-phosphate | cytosol | - | ST2698410751 | -
Glycerol-3-phosphate acyltransferase (C18:0) | Glycerol 3-phosphate + Octadecanoyl-ACP (n-C18:0ACP) → 1-octadecanoyl-sn-glycerol 3-phosphate + Acyl carrier protein | cytosol | 2.3.1.15 | ST2698414711 | -
1-octadecanoyl-sn-glycerol 3-phosphate O-acyltransferase (n-C18:0) | 1-octadecanoyl-sn-glycerol 3-phosphate + Octadecanoyl-ACP (n-C18:0ACP) → Acyl carrier protein + 1,2-dioctadecanoyl-sn-glycerol 3-phosphate | cytosol | 2.3.1.51 | G_ST2698414788 or ST2698415593 | -
CDP-diacylglycerol synthetase (n-C18:0) | CTP + H+ + 1,2-dioctadecanoyl-sn-glycerol 3-phosphate → CDP-1,2-dioctadecanoylglycerol + Diphosphate | cytosol | 2.7.7.41 | - | -
Phosphatidylglycerol synthase (n-C18:0) | CDP-1,2-dioctadecanoylglycerol + Glycerol 3-phosphate → CMP + H+ + Phosphatidylglycerophosphate (dioctadecanoyl, n-C18:0) | cytosol | 2.7.8.5 | - | -
Phosphatidylglycerol phosphate phosphatase (n-C18:0) | H2O + Phosphatidylglycerophosphate (dioctadecanoyl, n-C18:0) → Phosphatidylglycerol (dioctadecanoyl, n-C18:0) + Phosphate | cytosol | 3.1.3.27 | G_ST2698415608 or ST2698415674 | -
Phosphatidylserine syntase (n-C18:0) | CDP-1,2-dioctadecanoylglycerol + L-Serine → CMP + H+ + Phosphatidylserine (dioctadecanoyl, n-C18:0) | cytosol | 2.7.8.8 | - | -
Phosphatidylserine decarboxylase (n-C18:0) | H+ + Phosphatidylserine (dioctadecanoyl, n-C18:0) → CO2 + Phosphatidylethanolamine (dioctadecanoyl, n-C18:0) | cytosol | 4.1.1.65 | - | -
Phosphatidate phosphatase (n-C18:0) | H2O + 1,2-dioctadecanoyl-sn-glycerol 3-phosphate → 1,2-Diacyl-sn-glycerol (dioctadecanoyl, n-C18:0) + Phosphate | cytosol | - | G_ST2698415608 or ST2698415674 | -
Diacylglycerol kinase (n-C18:0) | 1,2-Diacyl-sn-glycerol (dioctadecanoyl, n-C18:0) + ATP → ADP + H+ + 1,2-dioctadecanoyl-sn-glycerol 3-phosphate | cytosol | - | ST2698410751 | -
Glycerol-3-phosphate acyltransferase (C18:1) | Glycerol 3-phosphate + Cis-octadec-11-enoyl-[acyl-carrier protein] (n-C18:1) → 1-octadec-11-enoyl-sn-glycerol 3-phosphate + Acyl carrier protein | cytosol | 2.3.1.15 | ST2698414711 | -
1-octadec-7-enoyl-sn-glycerol 3-phosphate O-acyltransferase (n-C18:1) | 1-octadec-11-enoyl-sn-glycerol 3-phosphate + Cis-octadec-11-enoyl-[acyl-carrier protein] (n-C18:1) → Acyl carrier protein + 1,2-dioctadec-11-enoyl-sn-glycerol 3-phosphate | cytosol | 2.3.1.51 | G_ST2698414788 or ST2698415593 | -
CDP-diacylglycerol synthetase (n-C18:1) | CTP + H+ + 1,2-dioctadec-11-enoyl-sn-glycerol 3-phosphate → CDP-1,2-dioctadec-11-enoylglycerol + Diphosphate | cytosol | 2.7.7.41 | - | -
Phosphatidylglycerol synthase (n-C18:1) | CDP-1,2-dioctadec-11-enoylglycerol + Glycerol 3-phosphate → CMP + H+ + Phosphatidylglycerophosphate (dioctadec-11-enoyl, n-C18:1) | cytosol | 2.7.8.5 | - | -
Phosphatidylglycerol phosphate phosphatase (n-C18:1) | H2O + Phosphatidylglycerophosphate (dioctadec-11-enoyl, n-C18:1) → Phosphatidylglycerol (dioctadec-11-enoyl, n-C18:1) + Phosphate | cytosol | 3.1.3.27 | G_ST2698415608 or ST2698415674 | -
Phosphatidate phosphatase (n-C18:1) | H2O + 1,2-dioctadec-11-enoyl-sn-glycerol 3-phosphate → 1,2-Diacyl-sn-glycerol (dioctadec-11-enoyl, n-C18:1) + Phosphate | cytosol | - | G_ST2698415608 or ST2698415674 | -
Diacylglycerol kinase (n-C18:1) | 1,2-Diacyl-sn-glycerol (dioctadec-11-enoyl, n-C18:1) + ATP → ADP + H+ + 1,2-dioctadec-11-enoyl-sn-glycerol 3-phosphate | cytosol | - | ST2698410751 | -
Glycerol-3-phosphate dehydrogenase (NAD) | Glycerol 3-phosphate + NAD+ ⇌ Dihydroxyacetone phosphate + H+ + NADH | cytosol | 1.1.1.94 | G_ST2698410365 or ST2698411275 or ST2698412518 | -
Glycerophosphodiester phosphodiesterase (Glycerophosphocholine) | Sn-Glycero-3-phosphocholine + H2O → Choline + Glycerol 3-phosphate + H+ | periplasm | 3.1.4.46 | - | -
Lysophospholipase L2 (2-acylglycerophosphoethanolamine, n-C16:0) | 2-Acyl-sn-glycero-3-phosphoethanolamine (n-C16:0) + H2O → Sn-Glycero-3-phosphoethanolamine + H+ + Hexadecanoate (n-C16:0) | cytosol | 3.1.1.5 | ST2698409069 | -
Glycerophosphodiester phosphodiesterase (Glycerophosphoethanolamine) | Sn-Glycero-3-phosphoethanolamine + H2O → Ethanolamine + Glycerol 3-phosphate + H+ | cytosol | 3.1.4.46 | G_ST2698410282 or ST2698412359 or ST2698415022 or ST2698415170 or ST2698415872 | -
2-acyl-glycerophospho-ethanolamine acyltransferase (n-C16:0) | 2-Acyl-sn-glycero-3-phosphoethanolamine (n-C16:0) + ATP + Hexadecanoate (n-C16:0) → AMP + Phosphatidylethanolamine (dihexadecanoyl, n-C16:0) + Diphosphate | cytosol | 2.3.1.40 | ST2698411637 | -
2-acyl-glycerophospho-glycerol acyltransferase (n-C16:0) | 2-Acyl-sn-glycero-3-phosphoglycerol (n-C16:0) + ATP + Hexadecanoate (n-C16:0) → AMP + Phosphatidylglycerol (dihexadecanoyl, n-C16:0) + Diphosphate | cytosol | - | ST2698411637 | -
Lysophospholipase L2 (2-acylglycerophosphoethanolamine, n-C18:0) | 2-Acyl-sn-glycero-3-phosphoethanolamine (n-C18:0) + H2O → Sn-Glycero-3-phosphoethanolamine + H+ + Octadecanoate (n-C18:0) | cytosol | 3.1.1.5 | ST2698409069 | -
2-acyl-glycerophospho-ethanolamine acyltransferase (n-C18:0) | 2-Acyl-sn-glycero-3-phosphoethanolamine (n-C18:0) + ATP + Octadecanoate (n-C18:0) → AMP + Phosphatidylethanolamine (dioctadecanoyl, n-C18:0) + Diphosphate | cytosol | 2.3.1.40 | ST2698411637 | -
2-acyl-glycerophospho-glycerol acyltransferase (n-C18:0) | 2-Acyl-sn-glycero-3-phosphoglycerol (n-C18:0) + ATP + Octadecanoate (n-C18:0) → AMP + Phosphatidylglycerol (dioctadecanoyl, n-C18:0) + Diphosphate | cytosol | - | ST2698411637 | -
Lysophospholipase L2 (2-acylglycerophosphoglycerol, n-C16:0) | 2-Acyl-sn-glycero-3-phosphoglycerol (n-C16:0) + H2O → Glycerophosphoglycerol + H+ + Hexadecanoate (n-C16:0) | cytosol | - | - | -
Glycerophosphodiester phosphodiesterase (Glycerophosphoglycerol) | Glycerophosphoglycerol + H2O → Glycerol + Glycerol 3-phosphate + H+ | cytosol | 3.1.4.46 | ST2698415872 | -
Phosphatidate phosphatase (periplasmic, n-C16:0) | H2O + 1,2-dihexadecanoyl-sn-glycerol 3-phosphate → 1,2-Diacyl-sn-glycerol (dihexadecanoyl, n-C16:0) + Phosphate | periplasm | 3.1.3.4 | G_ST2698415608 or ST2698415674 | -
Phosphatidate phosphatase (periplasmic, n-C18:0) | H2O + 1,2-dioctadecanoyl-sn-glycerol 3-phosphate → 1,2-Diacyl-sn-glycerol (dioctadecanoyl, n-C18:0) + Phosphate | periplasm | - | G_ST2698415608 or ST2698415674 | -
Phosphatidate phosphatase (periplasmic, n-C18:1) | H2O + 1,2-dioctadec-11-enoyl-sn-glycerol 3-phosphate → 1,2-Diacyl-sn-glycerol (dioctadec-11-enoyl, n-C18:1) + Phosphate | periplasm | - | G_ST2698415608 or ST2698415674 | -
Phosphatidylglycerol phosphate phosphatase (periplasm, n-C14:0) | H2O + Phosphatidylglycerophosphate (didodecanoyl, n-C12:0) → Phosphatidylglycerol (didodecanoyl, n-C12:0) + Phosphate | periplasm | 3.1.3.27 | G_ST2698415608 or ST2698415674 | -
Cardiolipin synthase (periplasmic, n-C12:0) | 2 Phosphatidylglycerol (didodecanoyl, n-C12:0) ⇌ Cardiolipin (tetradodecanoyl, n-C12:0) + Glycerol | periplasm | - | - | -
Cardiolipin hydrolase (periplasm, n-C12:0) | Cardiolipin (tetradodecanoyl, n-C12:0) + H2O → H+ + 1,2-didodecanoyl-sn-glycerol 3-phosphate + Phosphatidylglycerol (didodecanoyl, n-C12:0) | periplasm | - | - | -
Phosphatidate phosphatase (periplasmic, n-C12:0) | H2O + 1,2-didodecanoyl-sn-glycerol 3-phosphate → 1,2-Diacyl-sn-glycerol (didodecanoyl, n-C12:0) + Phosphate | periplasm | - | G_ST2698415608 or ST2698415674 | -
Phospholipase A2 (phosphatidylglycerol, n-C12:0) (periplasm) | H2O + Phosphatidylglycerol (didodecanoyl, n-C12:0) → 1-Acyl-sn-glycero-3-phosphoglycerol (n-C12:0) + Dodecanoate (n-C12:0) + H+ | periplasm | - | - | -
Lysophospholipase L1 (2-acylglycerophosphoglycerol, n-C12:0) (periplasm) | 1-Acyl-sn-glycero-3-phosphoglycerol (n-C12:0) + H2O → Dodecanoate (n-C12:0) + Glycerophosphoglycerol + H+ | periplasm | - | - | -
Cardiolipin synthase (periplasmic, n-C14:0) | 2 Phosphatidylglycerol (ditetradecanoyl, n-C14:0) ⇌ Cardiolipin (tetratetradecanoyl, n-C14:0) + Glycerol | periplasm | - | - | -
Cardiolipin hydrolase (periplasm, n-C14:0) | Cardiolipin (tetratetradecanoyl, n-C14:0) + H2O → H+ + 1,2-ditetradecanoyl-sn-glycerol 3-phosphate + Phosphatidylglycerol (ditetradecanoyl, n-C14:0) | periplasm | - | - | -
Phosphatidate phosphatase (periplasmic, n-C14:0) | H2O + 1,2-ditetradecanoyl-sn-glycerol 3-phosphate → 1,2-Diacyl-sn-glycerol (ditetradecanoyl, n-C14:0) + Phosphate | periplasm | - | G_ST2698415608 or ST2698415674 | -
Phospholipase A2 (phosphatidylglycerol, n-C14:0) (periplasm) | H2O + Phosphatidylglycerol (ditetradecanoyl, n-C14:0) → 1-Acyl-sn-glycero-3-phosphoglycerol (n-C14:0) + H+ + Tetradecanoate (n-C14:0) | periplasm | - | - | -
Lysophospholipase L1 (2-acylglycerophosphoglycerol, n-C14:0) (periplasm) | 1-Acyl-sn-glycero-3-phosphoglycerol (n-C14:0) + H2O → Glycerophosphoglycerol + H+ + Tetradecanoate (n-C14:0) | periplasm | - | - | -
Cardiolipin synthase (periplasmic, n-C14:1) | 2 Phosphatidylglycerol (ditetradec-7-enoyl, n-C14:1) ⇌ Cardiolipin (tetratetradec-7-enoyl, n-C14:1) + Glycerol | periplasm | - | - | -
Cardiolipin hydrolase (periplasm, n-C14:1) | Cardiolipin (tetratetradec-7-enoyl, n-C14:1) + H2O → H+ + 1,2-ditetradec-7-enoyl-sn-glycerol 3-phosphate + Phosphatidylglycerol (ditetradec-7-enoyl, n-C14:1) | periplasm | - | - | -
Phosphatidate phosphatase (periplasmic, n-C14:1) | H2O + 1,2-ditetradec-7-enoyl-sn-glycerol 3-phosphate → 1,2-Diacyl-sn-glycerol (ditetradec-7-enoyl, n-C14:1) + Phosphate | periplasm | - | G_ST2698415608 or ST2698415674 | -
Phospholipase A1 (phosphatidylglycerol, n-C14:1) (periplasm) | H2O + Phosphatidylglycerol (ditetradec-7-enoyl, n-C14:1) → 2-Acyl-sn-glycero-3-phosphoglycerol (n-C14:1) + H+ + Tetradecenoate (n-C14:1) | periplasm | - | - | -
Phospholipase A2 (phosphatidylglycerol, n-C14:1) (periplasm) | H2O + Phosphatidylglycerol (ditetradec-7-enoyl, n-C14:1) → 1-Acyl-sn-glycero-3-phosphoglycerol (n-C14:1) + H+ + Tetradecenoate (n-C14:1) | periplasm | - | - | -
Lysophospholipase L1 (2-acylglycerophosphoglycerol, n-C14:1) (periplasm) | 1-Acyl-sn-glycero-3-phosphoglycerol (n-C14:1) + H2O → Glycerophosphoglycerol + H+ + Tetradecenoate (n-C14:1) | periplasm | - | - | -
Cardiolipin synthase (periplasmic, n-C16:1) | 2 Phosphatidylglycerol (dihexadec-9-enoyl, n-C16:1) ⇌ Cardiolipin (tetrahexadec-9-enoyl, n-C16:1) + Glycerol | periplasm | - | - | -
Cardiolipin hydrolase (periplasm, n-C16:1) | Cardiolipin (tetrahexadec-9-enoyl, n-C16:1) + H2O → H+ + 1,2-dihexadec-9-enoyl-sn-glycerol 3-phosphate + Phosphatidylglycerol (dihexadec-9-enoyl, n-C16:1) | periplasm | - | - | -
Phosphatidate phosphatase (periplasmic, n-C16:1) | H2O + 1,2-dihexadec-9-enoyl-sn-glycerol 3-phosphate → 1,2-Diacyl-sn-glycerol (dihexadec-9-enoyl, n-C16:1) + Phosphate | periplasm | - | G_ST2698415608 or ST2698415674 | -
Phospholipase A1 (phosphatidylglycerol, n-C16:1) (periplasm) | H2O + Phosphatidylglycerol (dihexadec-9-enoyl, n-C16:1) → 2-Acyl-sn-glycero-3-phosphoglycerol (n-C16:1) + H+ + Hexadecenoate (n-C16:1) | periplasm | - | - | -
Phospholipase A2 (phosphatidylglycerol, n-C16:1) (periplasm) | H2O + Phosphatidylglycerol (dihexadec-9-enoyl, n-C16:1) → 1-Acyl-sn-glycero-3-phosphoglycerol (n-C16:1) + H+ + Hexadecenoate (n-C16:1) | periplasm | - | - | -
Lysophospholipase L1 (2-acylglycerophosphoglycerol, n-C16:1) (periplasm) | 1-Acyl-sn-glycero-3-phosphoglycerol (n-C16:1) + H2O → Glycerophosphoglycerol + H+ + Hexadecenoate (n-C16:1) | periplasm | - | - | -
Phosphatidylglycerol phosphate phosphatase (periplasm, n-C14:0) | H2O + Phosphatidylglycerophosphate (ditetradecanoyl, n-C14:0) → Phosphatidylglycerol (ditetradecanoyl, n-C14:0) + Phosphate | periplasm | - | G_ST2698415608 or ST2698415674 | -
Phosphatidylglycerol phosphate phosphatase (periplasm, n-C14:1) | H2O + Phosphatidylglycerophosphate (ditetradec-7-enoyl, n-C14:1) → Phosphatidylglycerol (ditetradec-7-enoyl, n-C14:1) + Phosphate | periplasm | - | G_ST2698415608 or ST2698415674 | -
Phosphatidylglycerol phosphate phosphatase (periplasm, n-C16:0) | H2O + Phosphatidylglycerophosphate (dihexadecanoyl, n-C16:0) → Phosphatidylglycerol (dihexadecanoyl, n-C16:0) + Phosphate | periplasm | 3.1.3.27 | G_ST2698415608 or ST2698415674 | -
Phospholipase A1 (phosphatidylglycerol, n-C16:0) (periplasm) | H2O + Phosphatidylglycerol (dihexadecanoyl, n-C16:0) → 2-Acyl-sn-glycero-3-phosphoglycerol (n-C16:0) + H+ + Hexadecanoate (n-C16:0) | periplasm | - | - | -
Phosphatidylglycerol phosphate phosphatase (periplasm, n-C16:1) | H2O + Phosphatidylglycerophosphate (dihexadec-9-enoyl, n-C16:1) → Phosphatidylglycerol (dihexadec-9-enoyl, n-C16:1) + Phosphate | periplasm | 3.1.3.27 | G_ST2698415608 or ST2698415674 | -
Phosphatidylglycerol phosphate phosphatase (periplasm, n-C18:0) | H2O + Phosphatidylglycerophosphate (dioctadecanoyl, n-C18:0) → Phosphatidylglycerol (dioctadecanoyl, n-C18:0) + Phosphate | periplasm | 3.1.3.27 | G_ST2698415608 or ST2698415674 | -
Phospholipase A1 (phosphatidylglycerol, n-C18:0) (periplasm) | H2O + Phosphatidylglycerol (dioctadecanoyl, n-C18:0) → 2-Acyl-sn-glycero-3-phosphoglycerol (n-C18:0) + H+ + Octadecanoate (n-C18:0) | periplasm | - | - | -
Phospholipase A2 (phosphatidylglycerol, n-C18:0) (periplasm) | H2O + Phosphatidylglycerol (dioctadecanoyl, n-C18:0) → 1-Acyl-sn-glycero-3-phosphoglycerol (n-C18:0) + H+ + Octadecanoate (n-C18:0) | periplasm | - | - | -
Lysophospholipase L1 (2-acylglycerophosphoglycerol, n-C18:0) (periplasm) | 1-Acyl-sn-glycero-3-phosphoglycerol (n-C18:0) + H2O → Glycerophosphoglycerol + H+ + Octadecanoate (n-C18:0) | periplasm | - | - | -
Phosphatidylglycerol phosphate phosphatase (periplasm, n-C18:1) | H2O + Phosphatidylglycerophosphate (dioctadec-11-enoyl, n-C18:1) → Phosphatidylglycerol (dioctadec-11-enoyl, n-C18:1) + Phosphate | periplasm | 3.1.3.27 | G_ST2698415608 or ST2698415674 | -
Phospholipase A2 (phosphatidylglycerol, n-C18:1) (periplasm) | H2O + Phosphatidylglycerol (dioctadec-11-enoyl, n-C18:1) → 1-Acyl-sn-glycero-3-phosphoglycerol (n-C18:1) + H+ + Octadecenoate (n-C18:1) | periplasm | - | - | -
Lysophospholipase L1 (2-acylglycerophosphoglycerol, n-C18:1) (periplasm) | 1-Acyl-sn-glycero-3-phosphoglycerol (n-C18:1) + H2O → Glycerophosphoglycerol + H+ + Octadecenoate (n-C18:1) | periplasm | - | - | -
Phospholipase A1 (phosphatidylethanolamine, n-C12:0) (periplasm) | H2O + Phosphatidylethanolamine (didodecanoyl, n-C12:0) → 2-Acyl-sn-glycero-3-phosphoethanolamine (n-C12:0) + Dodecanoate (n-C12:0) + H+ | periplasm | - | - | -
Phospholipase A1 (phosphatidylethanolamine, n-C14:0) (periplasm) | H2O + Phosphatidylethanolamine (ditetradecanoyl, n-C14:0) → 2-Acyl-sn-glycero-3-phosphoethanolamine (n-C14:0) + H+ + Tetradecanoate (n-C14:0) | periplasm | - | - | -
Phospholipase A1 (phosphatidylethanolamine, n-C14:1) (periplasm) | H2O + Phosphatidylethanolamine (ditetradec-7-enoyl, n-C14:1) → 2-Acyl-sn-glycero-3-phosphoethanolamine (n-C14:1) + H+ + Tetradecenoate (n-C14:1) | periplasm | - | - | -
Phospholipase A1 (phosphatidylethanolamine, n-C16:0) (periplasm) | H2O + Phosphatidylethanolamine (dihexadecanoyl, n-C16:0) → 2-Acyl-sn-glycero-3-phosphoethanolamine (n-C16:0) + H+ + Hexadecanoate (n-C16:0) | periplasm | 3.1.1.32 | - | -
Phospholipase A1 (phosphatidylethanolamine, n-C16:1) (periplasm) | H2O + Phosphatidylethanolamine (dihexadec-9enoyl, n-C16:1) → 2-Acyl-sn-glycero-3-phosphoethanolamine (n-C16:1) + H+ + Hexadecenoate (n-C16:1) | periplasm | - | - | -
Phospholipase A1 (phosphatidylethanolamine, n-C18:0) (periplasm) | H2O + Phosphatidylethanolamine (dioctadecanoyl, n-C18:0) → 2-Acyl-sn-glycero-3-phosphoethanolamine (n-C18:0) + H+ + Octadecanoate (n-C18:0) | periplasm | 3.1.1.32 | - | -

Genes: ST2698411637, ST2698415593, G_ST2698414788, ST2698415376, ST2698415070, ST2698410751, ST2698410305, ST2698414711, G_ST2698410365, ST2698411275, ST2698412518, G_ST2698410282, ST2698415872, ST2698412359, ST2698415022, ST2698415170, ST2698409069, G_ST2698415608, ST2698415674, G_ST2698409214, ST2698415608, G_ST2698410181, ST2698415213

Subsystem: Glycerophospholipid metabolism